Reactions with no subsystem in Yarrowia lipolytica (part 2 of 11)
Subsystem of Genome-scale model of Yarrowia lipolytica W29 (yhong075-sketch/iyali26_gem), a genome-scale metabolic model of Yarrowia lipolytica. It holds 1245 reactions and 60 genes.

- 23.09 H2O [cytoplasm] + 0.055401 AMP [cytoplasm] + 0.01007 dAMP [cytoplasm] + 0.050871 GMP [cytoplasm] + 0.05721 CMP [cytoplasm] + 23.09 ATP [cytoplasm] + 0.059363 UMP [cytoplasm] + 0.00686 trehalose [cytoplasm] + 0.003029 zymosterol [cytoplasm] + 0.868358 chitin [cytoplasm] + 0.010436 dCMP [cytoplasm] + 0.009226 dGMP [cytoplasm] + 0.010353 dTMP [cytoplasm] + 0.02 sulphate [cytoplasm] + 0.035251 ergosterol [cytoplasm] + 0.943397 (1-3)-beta-D-glucan [cytoplasm] + 0.235849 mannan [cytoplasm] + 0.172773 Protein-incorporated L-valine_C5H11NO2 requirement (experimental B split) [cytoplasm] + 0.567939 Protein-incorporated L-alanine_C3H7NO2 requirement (experimental B split) [cytoplasm] + 0.125563 Protein-incorporated L-arginine_C6H14N4O2 requirement (experimental B split) [cytoplasm] + 0.186498 Protein-incorporated L-asparagine_C4H8N2O3 requirement (experimental B split) [cytoplasm] + 0.186531 Protein-incorporated L-aspartate_C4H7NO4 requirement (experimental B split) [cytoplasm] + 0.003632 Protein-incorporated L-cysteine_C3H7NO2S requirement (experimental B split) [cytoplasm] + 0.243866 Protein-incorporated L-glutamine_C5H10N2O3 requirement (experimental B split) [cytoplasm] + 0.243904 Protein-incorporated L-glutamate_C5H9NO4 requirement (experimental B split) [cytoplasm] + 0.509943 Protein-incorporated L-glycine_C2H5NO2 requirement (experimental B split) [cytoplasm] + 0.053881 Protein-incorporated L-histidine_C6H9N3O2 requirement (experimental B split) [cytoplasm] + 0.090566 Protein-incorporated L-isoleucine_C6H13NO2 requirement (experimental B split) [cytoplasm] + 0.19455 Protein-incorporated L-leucine_C6H13NO2 requirement (experimental B split) [cytoplasm] + 0.275005 Protein-incorporated L-lysine_C6H14N2O2 requirement (experimental B split) [cytoplasm] + 0.044232 Protein-incorporated L-methionine_C5H11NO2S requirement (experimental B split) [cytoplasm] + 0.082571 Protein-incorporated L-phenylalanine_C9H11NO2 requirement (experimental B split) [cytoplasm] + 0.206372 Protein-incorporated L-proline_C5H9NO2 requirement (experimental B split) [cytoplasm] + 0.284699 Protein-incorporated L-serine_C3H7NO3 requirement (experimental B split) [cytoplasm] + 0.210543 Protein-incorporated L-threonine_C4H9NO3 requirement (experimental B split) [cytoplasm] + 0.002154 Protein-incorporated L-tryptophan_C11H12N2O2 requirement (experimental B split) [cytoplasm] + 0.041282 Protein-incorporated L-tyrosine_C9H11NO3 requirement (experimental B split) [cytoplasm] + 4.85342e-10 phosphatidate (lauroyl, lauroyl) [lipid particle] + 3.23562e-10 phosphatidate (lauroyl, myristoyl) [lipid particle] + 3.07383e-08 phosphatidate (lauroyl, palmitoyl) [lipid particle] + 1.39257e-08 phosphatidate (lauroyl, palmitoleoyl) [lipid particle] + 6.79479e-09 phosphatidate (lauroyl, stearoyl) [lipid particle] + 8.33171e-08 phosphatidate (lauroyl, oleoyl) [lipid particle] + 3.21944e-08 phosphatidate (lauroyl, linoleoyl) [lipid particle] + 3.23562e-10 phosphatidate (myristoyl, lauroyl) [lipid particle] + 2.15708e-10 phosphatidate (myristoyl, myristoyl) [lipid particle] + 2.04922e-08 phosphatidate (myristoyl, palmitoyl) [lipid particle] + 9.28378e-09 phosphatidate (myristoyl, palmitoleoyl) [lipid particle] + 4.52986e-09 phosphatidate (myristoyl, stearoyl) [lipid particle] + 5.55447e-08 phosphatidate (myristoyl, oleoyl) [lipid particle] + 2.14629e-08 phosphatidate (myristoyl, linoleoyl) [lipid particle] + 3.07383e-08 phosphatidate (palmitoyl, lauroyl) [lipid particle] + 2.04922e-08 phosphatidate (palmitoyl, myristoyl) [lipid particle] + 1.94676e-06 phosphatidate (palmitoyl, palmitoyl) [lipid particle] + 8.81959e-07 phosphatidate (palmitoyl, palmitoleoyl) [lipid particle] + 4.30337e-07 phosphatidate (palmitoyl, stearoyl) [lipid particle] + 5.27675e-06 phosphatidate (palmitoyl, oleoyl) [lipid particle] + 2.03898e-06 phosphatidate (palmitoyl, linoleoyl) [lipid particle] + 1.39257e-08 phosphatidate (palmitoleoyl, lauroyl) [lipid particle] + 9.28378e-09 phosphatidate (palmitoleoyl, myristoyl) [lipid particle] + 8.81959e-07 phosphatidate (palmitoleoyl, palmitoyl) [lipid particle] + 3.99562e-07 phosphatidate (palmitoleoyl, palmitoleoyl) [lipid particle] + 1.94959e-07 phosphatidate (palmitoleoyl, stearoyl) [lipid particle] + 2.39057e-06 phosphatidate (palmitoleoyl, oleoyl) [lipid particle] + 9.23736e-07 phosphatidate (palmitoleoyl, linoleoyl) [lipid particle] + 6.79479e-09 phosphatidate (stearoyl, lauroyl) [lipid particle] + 4.52986e-09 phosphatidate (stearoyl, myristoyl) [lipid particle] + 4.30337e-07 phosphatidate (stearoyl, palmitoyl) [lipid particle] + 1.94959e-07 phosphatidate (stearoyl, palmitoleoyl) [lipid particle] + 9.51271e-08 phosphatidate (stearoyl, stearoyl) [lipid particle] + 1.16644e-06 phosphatidate (stearoyl, oleoyl) [lipid particle] + 4.50721e-07 phosphatidate (stearoyl, linoleoyl) [lipid particle] + 8.33171e-08 phosphatidate (oleoyl, lauroyl) [lipid particle] + 5.55447e-08 phosphatidate (oleoyl, myristoyl) [lipid particle] + 5.27675e-06 phosphatidate (oleoyl, palmitoyl) [lipid particle] + 2.39057e-06 phosphatidate (oleoyl, palmitoleoyl) [lipid particle] + 1.16644e-06 phosphatidate (oleoyl, stearoyl) [lipid particle] + 1.43028e-05 phosphatidate (oleoyl, oleoyl) [lipid particle] + 5.5267e-06 phosphatidate (oleoyl, linoleoyl) [lipid particle] + 3.21944e-08 phosphatidate (linoleoyl, lauroyl) [lipid particle] + 2.14629e-08 phosphatidate (linoleoyl, myristoyl) [lipid particle] + 2.03898e-06 phosphatidate (linoleoyl, palmitoyl) [lipid particle] + 9.23736e-07 phosphatidate (linoleoyl, palmitoleoyl) [lipid particle] + 4.50721e-07 phosphatidate (linoleoyl, stearoyl) [lipid particle] + 5.5267e-06 phosphatidate (linoleoyl, oleoyl) [lipid particle] + 2.13556e-06 phosphatidate (linoleoyl, linoleoyl) [lipid particle] + 2.92879e-10 phosphatidylserine (lauroyl, lauroyl) [endosomal membrane] + 1.95253e-10 phosphatidylserine (lauroyl, myristoyl) [endosomal membrane] + 1.8549e-08 phosphatidylserine (lauroyl, palmitoyl) [endosomal membrane] + 8.40342e-09 phosphatidylserine (lauroyl, palmitoleoyl) [endosomal membrane] + 4.10031e-09 phosphatidylserine (lauroyl, stearoyl) [endosomal membrane] + 5.02776e-08 phosphatidylserine (lauroyl, oleoyl) [endosomal membrane] + 1.94276e-08 phosphatidylserine (lauroyl, linoleoyl) [endosomal membrane] + 1.95253e-10 phosphatidylserine (myristoyl, lauroyl) [endosomal membrane] + 1.30168e-10 phosphatidylserine (myristoyl, myristoyl) [endosomal membrane] + 1.2366e-08 phosphatidylserine (myristoyl, palmitoyl) [endosomal membrane] + 5.60228e-09 phosphatidylserine (myristoyl, palmitoleoyl) [endosomal membrane] + 2.73354e-09 phosphatidylserine (myristoyl, stearoyl) [endosomal membrane] + 3.35184e-08 phosphatidylserine (myristoyl, oleoyl) [endosomal membrane] + 1.29518e-08 phosphatidylserine (myristoyl, linoleoyl) [endosomal membrane] + 1.8549e-08 phosphatidylserine (palmitoyl, lauroyl) [endosomal membrane] + 1.2366e-08 phosphatidylserine (palmitoyl, myristoyl) [endosomal membrane] + 1.17477e-06 phosphatidylserine (palmitoyl, palmitoyl) [endosomal membrane] + 5.32217e-07 phosphatidylserine (palmitoyl, palmitoleoyl) [endosomal membrane] + 2.59686e-07 phosphatidylserine (palmitoyl, stearoyl) [endosomal membrane] + 3.18425e-06 phosphatidylserine (palmitoyl, oleoyl) [endosomal membrane] + 1.23042e-06 phosphatidylserine (palmitoyl, linoleoyl) [endosomal membrane] + 8.40342e-09 phosphatidylserine (palmitoleoyl, lauroyl) [endosomal membrane] + 5.60228e-09 phosphatidylserine (palmitoleoyl, myristoyl) [endosomal membrane] + 5.32217e-07 phosphatidylserine (palmitoleoyl, palmitoyl) [endosomal membrane] + 2.41115e-07 phosphatidylserine (palmitoleoyl, palmitoleoyl) [endosomal membrane] + 1.17648e-07 phosphatidylserine (palmitoleoyl, stearoyl) [endosomal membrane] + 1.44259e-06 phosphatidylserine (palmitoleoyl, oleoyl) [endosomal membrane] + 5.57427e-07 phosphatidylserine (palmitoleoyl, linoleoyl) [endosomal membrane] + 4.10031e-09 phosphatidylserine (stearoyl, lauroyl) [endosomal membrane] + 2.73354e-09 phosphatidylserine (stearoyl, myristoyl) [endosomal membrane] + 2.59686e-07 phosphatidylserine (stearoyl, palmitoyl) [endosomal membrane] + 1.17648e-07 phosphatidylserine (stearoyl, palmitoleoyl) [endosomal membrane] + 5.74043e-08 phosphatidylserine (stearoyl, stearoyl) [endosomal membrane] + 7.03886e-07 phosphatidylserine (stearoyl, oleoyl) [endosomal membrane] + 2.71987e-07 phosphatidylserine (stearoyl, linoleoyl) [endosomal membrane] + 5.02776e-08 phosphatidylserine (oleoyl, lauroyl) [endosomal membrane] + 3.35184e-08 phosphatidylserine (oleoyl, myristoyl) [endosomal membrane] + 3.18425e-06 phosphatidylserine (oleoyl, palmitoyl) [endosomal membrane] + 1.44259e-06 phosphatidylserine (oleoyl, palmitoleoyl) [endosomal membrane] + 7.03886e-07 phosphatidylserine (oleoyl, stearoyl) [endosomal membrane] + 8.63098e-06 phosphatidylserine (oleoyl, oleoyl) [endosomal membrane] + 3.33508e-06 phosphatidylserine (oleoyl, linoleoyl) [endosomal membrane] + 1.94276e-08 phosphatidylserine (linoleoyl, lauroyl) [endosomal membrane] + 1.29518e-08 phosphatidylserine (linoleoyl, myristoyl) [endosomal membrane] + 1.23042e-06 phosphatidylserine (linoleoyl, palmitoyl) [endosomal membrane] + 5.57427e-07 phosphatidylserine (linoleoyl, palmitoleoyl) [endosomal membrane] + 2.71987e-07 phosphatidylserine (linoleoyl, stearoyl) [endosomal membrane] + 3.33508e-06 phosphatidylserine (linoleoyl, oleoyl) [endosomal membrane] + 1.2887e-06 phosphatidylserine (linoleoyl, linoleoyl) [endosomal membrane] + 6.27598e-10 phosphatidylinositol (lauroyl, lauroyl) [endosomal membrane] + 4.18399e-10 phosphatidylinositol (lauroyl, myristoyl) [endosomal membrane] + 3.97479e-08 phosphatidylinositol (lauroyl, palmitoyl) [endosomal membrane] + 1.80073e-08 phosphatidylinositol (lauroyl, palmitoleoyl) [endosomal membrane] + 8.78637e-09 phosphatidylinositol (lauroyl, stearoyl) [endosomal membrane] + 1.07738e-07 phosphatidylinositol (lauroyl, oleoyl) [endosomal membrane] + 4.16307e-08 phosphatidylinositol (lauroyl, linoleoyl) [endosomal membrane] + 4.18399e-10 phosphatidylinositol (myristoyl, lauroyl) [endosomal membrane] + 2.78932e-10 phosphatidylinositol (myristoyl, myristoyl) [endosomal membrane] + 2.64986e-08 phosphatidylinositol (myristoyl, palmitoyl) [endosomal membrane] + 1.20049e-08 phosphatidylinositol (myristoyl, palmitoleoyl) [endosomal membrane] + 5.85758e-09 phosphatidylinositol (myristoyl, stearoyl) [endosomal membrane] + 7.18251e-08 phosphatidylinositol (myristoyl, oleoyl) [endosomal membrane] + 2.77538e-08 phosphatidylinositol (myristoyl, linoleoyl) [endosomal membrane] + 3.97479e-08 phosphatidylinositol (palmitoyl, lauroyl) [endosomal membrane] + 2.64986e-08 phosphatidylinositol (palmitoyl, myristoyl) [endosomal membrane] + 2.51736e-06 phosphatidylinositol (palmitoyl, palmitoyl) [endosomal membrane] + 1.14046e-06 phosphatidylinositol (palmitoyl, palmitoleoyl) [endosomal membrane] + 5.5647e-07 phosphatidylinositol (palmitoyl, stearoyl) [endosomal membrane] + 6.82338e-06 phosphatidylinositol (palmitoyl, oleoyl) [endosomal membrane] + 2.63661e-06 phosphatidylinositol (palmitoyl, linoleoyl) [endosomal membrane] + 1.80073e-08 phosphatidylinositol (palmitoleoyl, lauroyl) [endosomal membrane] + 1.20049e-08 phosphatidylinositol (palmitoleoyl, myristoyl) [endosomal membrane] + 1.14046e-06 phosphatidylinositol (palmitoleoyl, palmitoyl) [endosomal membrane] + 5.16675e-07 phosphatidylinositol (palmitoleoyl, palmitoleoyl) [endosomal membrane] + 2.52103e-07 phosphatidylinositol (palmitoleoyl, stearoyl) [endosomal membrane] + 3.09126e-06 phosphatidylinositol (palmitoleoyl, oleoyl) [endosomal membrane] + 1.19449e-06 phosphatidylinositol (palmitoleoyl, linoleoyl) [endosomal membrane] + 8.78637e-09 phosphatidylinositol (stearoyl, lauroyl) [endosomal membrane] + 5.85758e-09 phosphatidylinositol (stearoyl, myristoyl) [endosomal membrane] + 5.5647e-07 phosphatidylinositol (stearoyl, palmitoyl) [endosomal membrane] + 2.52103e-07 phosphatidylinositol (stearoyl, palmitoleoyl) [endosomal membrane] + 1.23009e-07 phosphatidylinositol (stearoyl, stearoyl) [endosomal membrane] + 1.50833e-06 phosphatidylinositol (stearoyl, oleoyl) [endosomal membrane] + 5.82829e-07 phosphatidylinositol (stearoyl, linoleoyl) [endosomal membrane] + 1.07738e-07 phosphatidylinositol (oleoyl, lauroyl) [endosomal membrane] + 7.18251e-08 phosphatidylinositol (oleoyl, myristoyl) [endosomal membrane] + 6.82338e-06 phosphatidylinositol (oleoyl, palmitoyl) [endosomal membrane] + 3.09126e-06 phosphatidylinositol (oleoyl, palmitoleoyl) [endosomal membrane] + 1.50833e-06 phosphatidylinositol (oleoyl, stearoyl) [endosomal membrane] + 1.8495e-05 phosphatidylinositol (oleoyl, oleoyl) [endosomal membrane] + 7.1466e-06 phosphatidylinositol (oleoyl, linoleoyl) [endosomal membrane] + 4.16307e-08 phosphatidylinositol (linoleoyl, lauroyl) [endosomal membrane] + 2.77538e-08 phosphatidylinositol (linoleoyl, myristoyl) [endosomal membrane] + 2.63661e-06 phosphatidylinositol (linoleoyl, palmitoyl) [endosomal membrane] + 1.19449e-06 phosphatidylinositol (linoleoyl, palmitoleoyl) [endosomal membrane] + 5.82829e-07 phosphatidylinositol (linoleoyl, stearoyl) [endosomal membrane] + 7.1466e-06 phosphatidylinositol (linoleoyl, oleoyl) [endosomal membrane] + 2.7615e-06 phosphatidylinositol (linoleoyl, linoleoyl) [endosomal membrane] + 1.98321e-09 phosphatidylethanolamine (lauroyl, lauroyl) [lipid particle] + 1.32214e-09 phosphatidylethanolamine (lauroyl, myristoyl) [lipid particle] + 1.25603e-07 phosphatidylethanolamine (lauroyl, palmitoyl) [lipid particle] + 5.69032e-08 phosphatidylethanolamine (lauroyl, palmitoleoyl) [lipid particle] + 2.77649e-08 phosphatidylethanolamine (lauroyl, stearoyl) [lipid particle] + 3.40451e-07 phosphatidylethanolamine (lauroyl, oleoyl) [lipid particle] + 1.31553e-07 phosphatidylethanolamine (lauroyl, linoleoyl) [lipid particle] + 1.32214e-09 phosphatidylethanolamine (myristoyl, lauroyl) [lipid particle] + 8.81426e-10 phosphatidylethanolamine (myristoyl, myristoyl) [lipid particle] + 8.37355e-08 phosphatidylethanolamine (myristoyl, palmitoyl) [lipid particle] + 3.79355e-08 phosphatidylethanolamine (myristoyl, palmitoleoyl) [lipid particle] + 1.851e-08 phosphatidylethanolamine (myristoyl, stearoyl) [lipid particle] + 2.26967e-07 phosphatidylethanolamine (myristoyl, oleoyl) [lipid particle] + 8.77019e-08 phosphatidylethanolamine (myristoyl, linoleoyl) [lipid particle] + 1.25603e-07 phosphatidylethanolamine (palmitoyl, lauroyl) [lipid particle] + 8.37355e-08 phosphatidylethanolamine (palmitoyl, myristoyl) [lipid particle] + 7.95487e-06 phosphatidylethanolamine (palmitoyl, palmitoyl) [lipid particle] + 3.60387e-06 phosphatidylethanolamine (palmitoyl, palmitoleoyl) [lipid particle] + 1.75845e-06 phosphatidylethanolamine (palmitoyl, stearoyl) [lipid particle] + 2.15619e-05 phosphatidylethanolamine (palmitoyl, oleoyl) [lipid particle] + 8.33168e-06 phosphatidylethanolamine (palmitoyl, linoleoyl) [lipid particle] + 5.69032e-08 phosphatidylethanolamine (palmitoleoyl, lauroyl) [lipid particle] + 3.79355e-08 phosphatidylethanolamine (palmitoleoyl, myristoyl) [lipid particle] + 3.60387e-06 phosphatidylethanolamine (palmitoleoyl, palmitoyl) [lipid particle] + 1.63269e-06 phosphatidylethanolamine (palmitoleoyl, palmitoleoyl) [lipid particle] + 7.96644e-07 phosphatidylethanolamine (palmitoleoyl, stearoyl) [lipid particle] + 9.76838e-06 phosphatidylethanolamine (palmitoleoyl, oleoyl) [lipid particle] + 3.77458e-06 phosphatidylethanolamine (palmitoleoyl, linoleoyl) [lipid particle] + 2.77649e-08 phosphatidylethanolamine (stearoyl, lauroyl) [lipid particle] + 1.851e-08 phosphatidylethanolamine (stearoyl, myristoyl) [lipid particle] + 1.75845e-06 phosphatidylethanolamine (stearoyl, palmitoyl) [lipid particle] + 7.96644e-07 phosphatidylethanolamine (stearoyl, palmitoleoyl) [lipid particle] + 3.88709e-07 phosphatidylethanolamine (stearoyl, stearoyl) [lipid particle] + 4.76631e-06 phosphatidylethanolamine (stearoyl, oleoyl) [lipid particle] + 1.84174e-06 phosphatidylethanolamine (stearoyl, linoleoyl) [lipid particle] + 3.40451e-07 phosphatidylethanolamine (oleoyl, lauroyl) [lipid particle] + 2.26967e-07 phosphatidylethanolamine (oleoyl, myristoyl) [lipid particle] + 2.15619e-05 phosphatidylethanolamine (oleoyl, palmitoyl) [lipid particle] + 9.76838e-06 phosphatidylethanolamine (oleoyl, palmitoleoyl) [lipid particle] + 4.76631e-06 phosphatidylethanolamine (oleoyl, stearoyl) [lipid particle] + 5.84441e-05 phosphatidylethanolamine (oleoyl, oleoyl) [lipid particle] + 2.25832e-05 phosphatidylethanolamine (oleoyl, linoleoyl) [lipid particle] + 1.31553e-07 phosphatidylethanolamine (linoleoyl, lauroyl) [lipid particle] + 8.77019e-08 phosphatidylethanolamine (linoleoyl, myristoyl) [lipid particle] + 8.33168e-06 phosphatidylethanolamine (linoleoyl, palmitoyl) [lipid particle] + 3.77458e-06 phosphatidylethanolamine (linoleoyl, palmitoleoyl) [lipid particle] + 1.84174e-06 phosphatidylethanolamine (linoleoyl, stearoyl) [lipid particle] + 2.25832e-05 phosphatidylethanolamine (linoleoyl, oleoyl) [lipid particle] + 8.72634e-06 phosphatidylethanolamine (linoleoyl, linoleoyl) [lipid particle] + 2.89532e-09 phosphatidylcholine (lauroyl, lauroyl) [lipid particle] + 1.93021e-09 phosphatidylcholine (lauroyl, myristoyl) [lipid particle] + 1.8337e-07 phosphatidylcholine (lauroyl, palmitoyl) [lipid particle] + 8.30738e-08 phosphatidylcholine (lauroyl, palmitoleoyl) [lipid particle] + 4.05344e-08 phosphatidylcholine (lauroyl, stearoyl) [lipid particle] + 4.9703e-07 phosphatidylcholine (lauroyl, oleoyl) [lipid particle] + 1.92056e-07 phosphatidylcholine (lauroyl, linoleoyl) [lipid particle] + 1.93021e-09 phosphatidylcholine (myristoyl, lauroyl) [lipid particle] + 1.28681e-09 phosphatidylcholine (myristoyl, myristoyl) [lipid particle] + 1.22247e-07 phosphatidylcholine (myristoyl, palmitoyl) [lipid particle] + 5.53826e-08 phosphatidylcholine (myristoyl, palmitoleoyl) [lipid particle] + 2.7023e-08 phosphatidylcholine (myristoyl, stearoyl) [lipid particle] + 3.31353e-07 phosphatidylcholine (myristoyl, oleoyl) [lipid particle] + 1.28037e-07 phosphatidylcholine (myristoyl, linoleoyl) [lipid particle] + 1.8337e-07 phosphatidylcholine (palmitoyl, lauroyl) [lipid particle] + 1.22247e-07 phosphatidylcholine (palmitoyl, myristoyl) [lipid particle] + 1.16134e-05 phosphatidylcholine (palmitoyl, palmitoyl) [lipid particle] + 5.26134e-06 phosphatidylcholine (palmitoyl, palmitoleoyl) [lipid particle] + 2.56718e-06 phosphatidylcholine (palmitoyl, stearoyl) [lipid particle] + 3.14785e-05 phosphatidylcholine (palmitoyl, oleoyl) [lipid particle] + 1.21636e-05 phosphatidylcholine (palmitoyl, linoleoyl) [lipid particle] + 8.30738e-08 phosphatidylcholine (palmitoleoyl, lauroyl) [lipid particle] + 5.53826e-08 phosphatidylcholine (palmitoleoyl, myristoyl) [lipid particle] + 5.26134e-06 phosphatidylcholine (palmitoleoyl, palmitoyl) [lipid particle] + 2.38359e-06 phosphatidylcholine (palmitoleoyl, palmitoleoyl) [lipid particle] + 1.16303e-06 phosphatidylcholine (palmitoleoyl, stearoyl) [lipid particle] + 1.4261e-05 phosphatidylcholine (palmitoleoyl, oleoyl) [lipid particle] + 5.51056e-06 phosphatidylcholine (palmitoleoyl, linoleoyl) [lipid particle] + 4.05344e-08 phosphatidylcholine (stearoyl, lauroyl) [lipid particle] + 2.7023e-08 phosphatidylcholine (stearoyl, myristoyl) [lipid particle] + 2.56718e-06 phosphatidylcholine (stearoyl, palmitoyl) [lipid particle] + 1.16303e-06 phosphatidylcholine (stearoyl, palmitoleoyl) [lipid particle] + 5.67482e-07 phosphatidylcholine (stearoyl, stearoyl) [lipid particle] + 6.95841e-06 phosphatidylcholine (stearoyl, oleoyl) [lipid particle] + 2.68879e-06 phosphatidylcholine (stearoyl, linoleoyl) [lipid particle] + 4.9703e-07 phosphatidylcholine (oleoyl, lauroyl) [lipid particle] + 3.31353e-07 phosphatidylcholine (oleoyl, myristoyl) [lipid particle] + 3.14785e-05 phosphatidylcholine (oleoyl, palmitoyl) [lipid particle] + 1.4261e-05 phosphatidylcholine (oleoyl, palmitoleoyl) [lipid particle] + 6.95841e-06 phosphatidylcholine (oleoyl, stearoyl) [lipid particle] + 8.53234e-05 phosphatidylcholine (oleoyl, oleoyl) [lipid particle] + 3.29696e-05 phosphatidylcholine (oleoyl, linoleoyl) [lipid particle] + 1.92056e-07 phosphatidylcholine (linoleoyl, lauroyl) [lipid particle] + 1.28037e-07 phosphatidylcholine (linoleoyl, myristoyl) [lipid particle] + 1.21636e-05 phosphatidylcholine (linoleoyl, palmitoyl) [lipid particle] + 5.51056e-06 phosphatidylcholine (linoleoyl, palmitoleoyl) [lipid particle] + 2.68879e-06 phosphatidylcholine (linoleoyl, stearoyl) [lipid particle] + 3.29696e-05 phosphatidylcholine (linoleoyl, oleoyl) [lipid particle] + 1.27397e-05 phosphatidylcholine (linoleoyl, linoleoyl) [lipid particle] + 5.6643e-12 triacylglycerol (lauroyl, lauroyl, lauroyl) [lipid particle] + 3.7762e-12 triacylglycerol (lauroyl, lauroyl, myristoyl) [lipid particle] + 3.58739e-10 triacylglycerol (lauroyl, lauroyl, palmitoyl) [lipid particle] + 1.62523e-10 triacylglycerol (lauroyl, lauroyl, palmitoleoyl) [lipid particle] + 7.93002e-11 triacylglycerol (lauroyl, lauroyl, stearoyl) [lipid particle] + 9.72371e-10 triacylglycerol (lauroyl, lauroyl, oleoyl) [lipid particle] + 3.75732e-10 triacylglycerol (lauroyl, lauroyl, linoleoyl) [lipid particle] + 3.7762e-12 triacylglycerol (lauroyl, myristoyl, lauroyl) [lipid particle] + 2.51747e-12 triacylglycerol (lauroyl, myristoyl, myristoyl) [lipid particle] + 2.39159e-10 triacylglycerol (lauroyl, myristoyl, palmitoyl) [lipid particle] + 1.08348e-10 triacylglycerol (lauroyl, myristoyl, palmitoleoyl) [lipid particle] + 5.28668e-11 triacylglycerol (lauroyl, myristoyl, stearoyl) [lipid particle] + 6.48247e-10 triacylglycerol (lauroyl, myristoyl, oleoyl) [lipid particle] + 2.50488e-10 triacylglycerol (lauroyl, myristoyl, linoleoyl) [lipid particle] + 3.58739e-10 triacylglycerol (lauroyl, palmitoyl, lauroyl) [lipid particle] + 2.39159e-10 triacylglycerol (lauroyl, palmitoyl, myristoyl) [lipid particle] + 2.27201e-08 triacylglycerol (lauroyl, palmitoyl, palmitoyl) [lipid particle] + 1.02931e-08 triacylglycerol (lauroyl, palmitoyl, palmitoleoyl) [lipid particle] + 5.02234e-09 triacylglycerol (lauroyl, palmitoyl, stearoyl) [lipid particle] + 6.15835e-08 triacylglycerol (lauroyl, palmitoyl, oleoyl) [lipid particle] + 2.37963e-08 triacylglycerol (lauroyl, palmitoyl, linoleoyl) [lipid particle] + 1.62523e-10 triacylglycerol (lauroyl, palmitoleoyl, lauroyl) [lipid particle] + 1.08348e-10 triacylglycerol (lauroyl, palmitoleoyl, myristoyl) [lipid particle] + 1.02931e-08 triacylglycerol (lauroyl, palmitoleoyl, palmitoyl) [lipid particle] + 4.66318e-09 triacylglycerol (lauroyl, palmitoleoyl, palmitoleoyl) [lipid particle] + 2.27532e-09 triacylglycerol (lauroyl, palmitoleoyl, stearoyl) [lipid particle] + 2.78997e-08 triacylglycerol (lauroyl, palmitoleoyl, oleoyl) [lipid particle] + 1.07807e-08 triacylglycerol (lauroyl, palmitoleoyl, linoleoyl) [lipid particle] + 7.93002e-11 triacylglycerol (lauroyl, stearoyl, lauroyl) [lipid particle] + 5.28668e-11 triacylglycerol (lauroyl, stearoyl, myristoyl) [lipid particle] + 5.02234e-09 triacylglycerol (lauroyl, stearoyl, palmitoyl) [lipid particle] + 2.27532e-09 triacylglycerol (lauroyl, stearoyl, palmitoleoyl) [lipid particle] + 1.1102e-09 triacylglycerol (lauroyl, stearoyl, stearoyl) [lipid particle] + 1.36132e-08 triacylglycerol (lauroyl, stearoyl, oleoyl) [lipid particle] + 5.26024e-09 triacylglycerol (lauroyl, stearoyl, linoleoyl) [lipid particle] + 9.72371e-10 triacylglycerol (lauroyl, oleoyl, lauroyl) [lipid particle] + 6.48247e-10 triacylglycerol (lauroyl, oleoyl, myristoyl) [lipid particle] + 6.15835e-08 triacylglycerol (lauroyl, oleoyl, palmitoyl) [lipid particle] + 2.78997e-08 triacylglycerol (lauroyl, oleoyl, palmitoleoyl) [lipid particle] + 1.36132e-08 triacylglycerol (lauroyl, oleoyl, stearoyl) [lipid particle] + 1.66924e-07 triacylglycerol (lauroyl, oleoyl, oleoyl) [lipid particle] + 6.45006e-08 triacylglycerol (lauroyl, oleoyl, linoleoyl) [lipid particle] + 3.75732e-10 triacylglycerol (lauroyl, linoleoyl, lauroyl) [lipid particle] + 2.50488e-10 triacylglycerol (lauroyl, linoleoyl, myristoyl) [lipid particle] + 2.37963e-08 triacylglycerol (lauroyl, linoleoyl, palmitoyl) [lipid particle] + 1.07807e-08 triacylglycerol (lauroyl, linoleoyl, palmitoleoyl) [lipid particle] + 5.26024e-09 triacylglycerol (lauroyl, linoleoyl, stearoyl) [lipid particle] + 6.45006e-08 triacylglycerol (lauroyl, linoleoyl, oleoyl) [lipid particle] + 2.49235e-08 triacylglycerol (lauroyl, linoleoyl, linoleoyl) [lipid particle] + 3.7762e-12 triacylglycerol (myristoyl, lauroyl, lauroyl) [lipid particle] + 2.51747e-12 triacylglycerol (myristoyl, lauroyl, myristoyl) [lipid particle] + 2.39159e-10 triacylglycerol (myristoyl, lauroyl, palmitoyl) [lipid particle] + 1.08348e-10 triacylglycerol (myristoyl, lauroyl, palmitoleoyl) [lipid particle] + 5.28668e-11 triacylglycerol (myristoyl, lauroyl, stearoyl) [lipid particle] + 6.48247e-10 triacylglycerol (myristoyl, lauroyl, oleoyl) [lipid particle] + 2.50488e-10 triacylglycerol (myristoyl, lauroyl, linoleoyl) [lipid particle] + 2.51747e-12 triacylglycerol (myristoyl, myristoyl, lauroyl) [lipid particle] + 1.67831e-12 triacylglycerol (myristoyl, myristoyl, myristoyl) [lipid particle] + 1.59439e-10 triacylglycerol (myristoyl, myristoyl, palmitoyl) [lipid particle] + 7.22323e-11 triacylglycerol (myristoyl, myristoyl, palmitoleoyl) [lipid particle] + 3.52445e-11 triacylglycerol (myristoyl, myristoyl, stearoyl) [lipid particle] + 4.32165e-10 triacylglycerol (myristoyl, myristoyl, oleoyl) [lipid particle] + 1.66992e-10 triacylglycerol (myristoyl, myristoyl, linoleoyl) [lipid particle] + 2.39159e-10 triacylglycerol (myristoyl, palmitoyl, lauroyl) [lipid particle] + 1.59439e-10 triacylglycerol (myristoyl, palmitoyl, myristoyl) [lipid particle] + 1.51468e-08 triacylglycerol (myristoyl, palmitoyl, palmitoyl) [lipid particle] + 6.86207e-09 triacylglycerol (myristoyl, palmitoyl, palmitoleoyl) [lipid particle] + 3.34823e-09 triacylglycerol (myristoyl, palmitoyl, stearoyl) [lipid particle] + 4.10557e-08 triacylglycerol (myristoyl, palmitoyl, oleoyl) [lipid particle] + 1.58642e-08 triacylglycerol (myristoyl, palmitoyl, linoleoyl) [lipid particle] + 1.08348e-10 triacylglycerol (myristoyl, palmitoleoyl, lauroyl) [lipid particle] + 7.22323e-11 triacylglycerol (myristoyl, palmitoleoyl, myristoyl) [lipid particle] + 6.86207e-09 triacylglycerol (myristoyl, palmitoleoyl, palmitoyl) [lipid particle] + 3.10879e-09 triacylglycerol (myristoyl, palmitoleoyl, palmitoleoyl) [lipid particle] + 1.51688e-09 triacylglycerol (myristoyl, palmitoleoyl, stearoyl) [lipid particle] + 1.85998e-08 triacylglycerol (myristoyl, palmitoleoyl, oleoyl) [lipid particle] + 7.18712e-09 triacylglycerol (myristoyl, palmitoleoyl, linoleoyl) [lipid particle] + 5.28668e-11 triacylglycerol (myristoyl, stearoyl, lauroyl) [lipid particle] + 3.52445e-11 triacylglycerol (myristoyl, stearoyl, myristoyl) [lipid particle] + 3.34823e-09 triacylglycerol (myristoyl, stearoyl, palmitoyl) [lipid particle] + 1.51688e-09 triacylglycerol (myristoyl, stearoyl, palmitoleoyl) [lipid particle] + 7.40135e-10 triacylglycerol (myristoyl, stearoyl, stearoyl) [lipid particle] + 9.07546e-09 triacylglycerol (myristoyl, stearoyl, oleoyl) [lipid particle] + 3.50683e-09 triacylglycerol (myristoyl, stearoyl, linoleoyl) [lipid particle] + 6.48247e-10 triacylglycerol (myristoyl, oleoyl, lauroyl) [lipid particle] + 4.32165e-10 triacylglycerol (myristoyl, oleoyl, myristoyl) [lipid particle] + 4.10557e-08 triacylglycerol (myristoyl, oleoyl, palmitoyl) [lipid particle] + 1.85998e-08 triacylglycerol (myristoyl, oleoyl, palmitoleoyl) [lipid particle] + 9.07546e-09 triacylglycerol (myristoyl, oleoyl, stearoyl) [lipid particle] + 1.11282e-07 triacylglycerol (myristoyl, oleoyl, oleoyl) [lipid particle] + 4.30004e-08 triacylglycerol (myristoyl, oleoyl, linoleoyl) [lipid particle] + 2.50488e-10 triacylglycerol (myristoyl, linoleoyl, lauroyl) [lipid particle] + 1.66992e-10 triacylglycerol (myristoyl, linoleoyl, myristoyl) [lipid particle] + 1.58642e-08 triacylglycerol (myristoyl, linoleoyl, palmitoyl) [lipid particle] + 7.18712e-09 triacylglycerol (myristoyl, linoleoyl, palmitoleoyl) [lipid particle] + 3.50683e-09 triacylglycerol (myristoyl, linoleoyl, stearoyl) [lipid particle] + 4.30004e-08 triacylglycerol (myristoyl, linoleoyl, oleoyl) [lipid particle] + 1.66157e-08 triacylglycerol (myristoyl, linoleoyl, linoleoyl) [lipid particle] + 3.58739e-10 triacylglycerol (palmitoyl, lauroyl, lauroyl) [lipid particle] + 2.39159e-10 triacylglycerol (palmitoyl, lauroyl, myristoyl) [lipid particle] + 2.27201e-08 triacylglycerol (palmitoyl, lauroyl, palmitoyl) [lipid particle] + 1.02931e-08 triacylglycerol (palmitoyl, lauroyl, palmitoleoyl) [lipid particle] + 5.02234e-09 triacylglycerol (palmitoyl, lauroyl, stearoyl) [lipid particle] + 6.15835e-08 triacylglycerol (palmitoyl, lauroyl, oleoyl) [lipid particle] + 2.37963e-08 triacylglycerol (palmitoyl, lauroyl, linoleoyl) [lipid particle] + 2.39159e-10 triacylglycerol (palmitoyl, myristoyl, lauroyl) [lipid particle] + 1.59439e-10 triacylglycerol (palmitoyl, myristoyl, myristoyl) [lipid particle] + 1.51468e-08 triacylglycerol (palmitoyl, myristoyl, palmitoyl) [lipid particle] + 6.86207e-09 triacylglycerol (palmitoyl, myristoyl, palmitoleoyl) [lipid particle] + 3.34823e-09 triacylglycerol (palmitoyl, myristoyl, stearoyl) [lipid particle] + 4.10557e-08 triacylglycerol (palmitoyl, myristoyl, oleoyl) [lipid particle] + 1.58642e-08 triacylglycerol (palmitoyl, myristoyl, linoleoyl) [lipid particle] + 2.27201e-08 triacylglycerol (palmitoyl, palmitoyl, lauroyl) [lipid particle] + 1.51468e-08 triacylglycerol (palmitoyl, palmitoyl, myristoyl) [lipid particle] + 1.43894e-06 triacylglycerol (palmitoyl, palmitoyl, palmitoyl) [lipid particle] + 6.51897e-07 triacylglycerol (palmitoyl, palmitoyl, palmitoleoyl) [lipid particle] + 3.18082e-07 triacylglycerol (palmitoyl, palmitoyl, stearoyl) [lipid particle] +